Pathway: Flagellar assembly - Chlamydia trachomatis E/C599
KEGG pathway ctec02040
Organism: Chlamydia trachomatis E/C599 (Prokaryotes > Bacteria > Chlamydiota > Chlamydia)
Projected from a reference pathway through KEGG orthologs, so not all of it need apply to this organism.
Class: Cellular Processes > Cell motility

## Genes
- fliF (EC599_7491): flagellar M-Ring Protein [K02409]
- EC599_7481: conserved hypothetical protein [K02411]
- fliI (EC599_7471): flagellum-specific ATP synthase [K02412; EC 7.4.2.8]
- sctQ (EC599_6971): Type III secretion component, basal body [K02417]
- flhA (EC599_0631): Flagellar biosynthesis protein (export) [K02400]
- rpoD (EC599_6371): RNA polymerase sigma factor [K03086]
- rpoN (EC599_6311): RNA polymerase sigma-54 factor [K03092]
- fliA (EC599_0641): RNA polymerase sigma factor [K02405]
